One subsystem of AGORA2 Escherichia coli 96 154, a genome-scale metabolic model of Escherichia coli 96 154, version 2.01: 3 reactions and 2 genes.

1. 3-Hydroxy-OPC4-CoA :NAD+ Oxidoreductase
   3-Hydroxy-OPC4-CoA + Nicotinamide adenine dinucleotide <=> 3-Oxo-OPC4-CoA + proton + Nicotinamide adenine dinucleotide - reduced  (cytosol)
   Genes: EC96154_RS10570 or EC96154_RS17885

2. 3-Hydroxy-OPC6-CoA:NAD+ Oxidoreductase
   3-Hydroxy-OPC6-CoA + Nicotinamide adenine dinucleotide <=> 3-Oxo-OPC6-CoA + proton + Nicotinamide adenine dinucleotide - reduced  (cytosol)
   Genes: EC96154_RS17885 or EC96154_RS10570

3. 3-Hydroxy-OPC8-CoA:NAD+ Oxidoreductase
   3-Hydroxy-OPC8-CoA + Nicotinamide adenine dinucleotide <=> 3-Oxo-OPC8-CoA + proton + Nicotinamide adenine dinucleotide - reduced  (cytosol)
   Genes: EC96154_RS10570 or EC96154_RS17885

Genes: EC96154_RS10570, EC96154_RS17885

Subsystem: Fatty acid biosynthesis